Butanoate metabolism in Firmicutes bacterium ASF500
Subsystem of 1378168.0 (lanl/friendlyNets), a genome-scale metabolic model of Firmicutes bacterium ASF500. It holds 3 reactions and 3 genes.
The model file names no subsystems; reactions are grouped by the subsystem or pathway that their identifiers have in BiGG, VMH, KEGG or MetaCyc, so a group may be only a fragment of its pathway.

reaction | equation | compartment | EC | gene rule | PMID
rxn02527 | Butanal + NADH + H+ <-> n-Butanol + NAD | cytosol | 1.1.1.- | USF25397.1 | -
Acetoacetate:CoA ligase (AMP-forming) | Acetoacetate + ATP + CoA -> PPi + AMP + H+ + Acetoacetyl-CoA | cytosol | 6.2.1.16 | USF27671.1 | -
butanoyl-CoA:phosphate butanoyltransferase | Phosphate + Butyryl-CoA <-> Butanoylphosphate + CoA | cytosol | 2.3.1.19 | USF27692.1 | -